One subsystem of filtered-Reactions.tbl (DriesClose/Validation-PaRMMoSaHN), a genome-scale metabolic model of an organism or community that the file does not name: 3 reactions and 4 genes.

1. 3-oxoadipate:NAD+ oxidoreductase, EC 1.3.1.32
   H+ + NADH + Maleylacetate => NAD + 3-Oxoadipate  (cytosol)
   Genes: HFBJIN_04055 or HFBJIN_11770 or HFBJIN_13430 or HFBJIN_25270

2. 3-oxoadipate:NADP+ oxidoreductase, EC 1.3.1.32
   H+ + NADPH + Maleylacetate => NADP + 3-Oxoadipate  (cytosol)
   Genes: HFBJIN_04055 or HFBJIN_11770 or HFBJIN_13430 or HFBJIN_25270

3. maleylacetate reductase, EC 1.3.1.32
   H+ + NADH + 5-Methylmaleylacetate => NAD + 2-Methyl-3-oxoadipate  (cytosol)
   Genes: HFBJIN_04055 or HFBJIN_11770 or HFBJIN_13430 or HFBJIN_25270

Subsystem: 3-chlorocatechol degradation II (ortho)